Cholesterol biosynthesis 3 (Kandustch-Russell pathway) in Homo sapiens
Subsystem of blankName (saracardoso/Metabolic_Models), a genome-scale metabolic model of Homo sapiens. It holds 16 reactions and 9 genes.

- H+ + lanosterol + NADPH -> 24,25-dihydrolanosterol + NADP+ in the cytosol. MAR01535 (EC 1.3.1.72), encoded by DHCR24. Rhea 33920, 33919; KEGG R03689.
- 24,25-dihydrolanosterol + H+ + NADPH + O2 -> 4,4-dimethyl-14alpha-hydroxymethyl-5alpha-cholesta-8-en-3beta-ol + H2O + NADP+ in the cytosol. MAR01536 (EC 1.14.13.70), encoded by CYP51A1.
- 4,4-dimethyl-14alpha-hydroxymethyl-5alpha-cholesta-8-en-3beta-ol + H+ + NADPH + O2 -> 4,4-dimethyl-14alpha-formyl-5alpha-cholesta-8-en-3beta-ol + 2 H2O + NADP+ in the cytosol. MAR01538 (EC 1.14.13.70), encoded by CYP51A1.
- 4,4-dimethyl-14alpha-formyl-5alpha-cholesta-8-en-3beta-ol + NADPH + O2 -> 4,4-dimethyl-5alpha-cholesta-8,14-dien-3-beta-ol + formate + H2O + NADP+ in the cytosol. MAR01539 (EC 1.14.13.70), encoded by CYP51A1.
- 4,4-dimethyl-5alpha-cholesta-8,14-dien-3-beta-ol + H+ + NADPH -> 4,4-dimethyl-5alpha-cholesta-8-en-3-beta-ol + NADP+ in the cytosol. MAR01540 (EC 1.3.1.70), encoded by LBR or TM7SF2. PMID 11111101. KEGG R07499.
- 4,4-dimethyl-5alpha-cholesta-8-en-3-beta-ol + H+ + NADPH + O2 -> 4alpha-hydroxymethyl-4beta-methyl-5alpha-cholesta-8-en-3beta-ol + H2O + NADP+ in the cytosol. MAR01543 (EC 1.14.13.72), encoded by MSMO1 or FAXDC2.
- 4alpha-hydroxymethyl-4beta-methyl-5alpha-cholesta-8-en-3beta-ol + H+ + NADPH + O2 -> 4alpha-formyl-4beta-methyl-5alpha-cholesta-8-en-3beta-ol + 2 H2O + NADP+ in the cytosol. MAR01544 (EC 1.14.13.72), encoded by MSMO1 or FAXDC2.
- 4alpha-formyl-4beta-methyl-5alpha-cholesta-8-en-3beta-ol + H+ + NADPH + O2 -> 4alpha-carboxy-4beta-methyl-5alpha-cholesta-8-en-3beta-ol + H2O + NADP+ in the cytosol. MAR01545 (EC 1.14.13.72), encoded by MSMO1 or FAXDC2.
- 4alpha-carboxy-4beta-methyl-5alpha-cholesta-8-en-3beta-ol + NADP+ -> 4alpha-methyl-5alpha-cholesta-8-en-3-one + CO2 + H+ + NADPH in the cytosol. MAR01546 (EC 1.1.1.170), encoded by NSDHL.
- 4alpha-methyl-5alpha-cholesta-8-en-3-one + H+ + NADPH -> 4alpha-methyl-cholesta-8-enol + NADP+ in the cytosol. MAR01547 (EC 1.1.1.270), encoded by HSD17B7.
- 4alpha-methyl-cholesta-8-enol + H+ + NADPH + O2 -> 4alpha-hydroxymethyl-5alpha-cholesta-8-en-3beta-ol + H2O + NADP+ in the cytosol. MAR01548 (EC 1.14.13.72), encoded by MSMO1 or FAXDC2.
- 4alpha-hydroxymethyl-5alpha-cholesta-8-en-3beta-ol + H+ + NADPH + O2 -> 4alpha-formyl-5alpha-cholesta-8-en-3beta-ol + 2 H2O + NADP+ in the cytosol. MAR01549 (EC 1.14.13.72), encoded by MSMO1 or FAXDC2.
- 4alpha-formyl-5alpha-cholesta-8-en-3beta-ol + H+ + NADPH + O2 -> 4alpha-carboxy-5alpha-cholesta-8-en-3beta-ol + H2O + NADP+ in the cytosol. MAR01550 (EC 1.14.13.72), encoded by MSMO1 or FAXDC2.
- 4alpha-carboxy-5alpha-cholesta-8-en-3beta-ol + NADP+ -> 5alpha-cholesta-8-en-3-one + CO2 + H+ + NADPH in the cytosol. MAR01551 (EC 1.1.1.170), encoded by NSDHL.
- 5alpha-cholesta-8-en-3-one + H+ + NADPH -> cholestenol + NADP+ in the cytosol. MAR01552 (EC 1.1.1.270), encoded by HSD17B7.
- cholestenol -> lathosterol in the cytosol. MAR01553 (EC 5.3.3.5), encoded by EBP. PMID 11111101, 12133002, 4475632, 5810070. KEGG R03353; MetaNetX MNXR108113, MNXR96687.

Genes: DHCR24, CYP51A1, LBR, TM7SF2, MSMO1, FAXDC2, NSDHL, HSD17B7, EBP